simpleRev_recon3 (sysbiolux/ISB705MetabolicNetworkModeling): Starch and sucrose metabolism
Organism: Homo sapiens
42 reactions and 29 genes.

reaction | equation | compartment | EC | gene rule | PMID
AMY1e: Alpha-Amylase, Extracellular (Strch1 -> Strch2) | 8 H2O + Starch, Structure 1 (1,6-{7[1,4-Glc], 4[1,4-Glc]}) -> 8 D-Glucose + Starch, Structure 2 (1,6-{2[1,4-Glc], [1,4-Glc]}) | extracellular space | 3.2.1.1 | SLC3A2 or AMY2B or AMY1C or AMY1A or AMY1B or (SLC3A1 and SLC7A9) or AMY1A or AMY2A | -
RE0915E: Alpha-Amylase | H2O + Maltotetraose <-> D-Glucose + Maltotriose | extracellular space | 3.2.1.1 | AMY2B or LYZL1 or AMY1A or AMY1B or AMY1C or AMY2A or AMY1A or AMY1B or AMY1C or AMY2A | 385176, 8528071, 890964
RE0926E: Alpha-Amylase | H2O + Maltopentaose <-> D-Glucose + Maltotetraose | extracellular space | 3.2.1.1 | AMY1A or AMY1B or AMY1C or AMY2A or AMY1A or AMY1B or AMY1C or AMY2A or AMY2B or LYZL1 | 385176, 8528071, 890964
RE0935E: Alpha-Amylase | H2O + Maltohexaose <-> D-Glucose + Maltopentaose | extracellular space | 3.2.1.1 | AMY1A or AMY1B or AMY1C or AMY2A or AMY1A or AMY1B or AMY1C or AMY2A or AMY2B or LYZL1 | 385176, 8528071, 890964
RE0944E: Alpha-Amylase | H2O + Maltoheptaose <-> D-Glucose + Maltohexaose | extracellular space | 3.2.1.1 | AMY1A or AMY1B or AMY1C or AMY2A or AMY1A or AMY1B or AMY1C or AMY2A or AMY2B or LYZL1 | 385176, 8528071, 890964
RE0958E: Alpha-Amylase | H2O + Maltodecaose <-> D-Glucose + Maltononaose | extracellular space | 3.2.1.1 | AMY1A or AMY1B or AMY1C or AMY2A or AMY1A or AMY1B or AMY1C or AMY2A or AMY2B or LYZL1 | 8528071, 890964
HMR_8571: Alpha-Amylase | 2 H2O + Maltononaose -> 2 D-Glucose + Maltoheptaose | extracellular space | 3.2.1.1 | LYZL1 or AMY1B or AMY1C or AMY1A or AMY2B or AMY2A | -
HMR_8573: Alpha-Amylase | H2O + Maltoheptaose -> D-Glucose + Maltohexaose | extracellular space | 3.2.1.1 | LYZL1 or AMY1B or AMY1C or AMY1A or AMY2B or AMY2A | -
HMR_8575: Alpha-Amylase | H2O + Maltohexaose -> D-Glucose + Maltopentaose | extracellular space | 3.2.1.1 | LYZL1 or AMY1B or AMY1C or AMY1A or AMY2B or AMY2A | -
HMR_8577: Alpha-Amylase | H2O + Maltopentaose -> D-Glucose + Maltotetraose | extracellular space | 3.2.1.1 | LYZL1 or AMY1B or AMY1C or AMY1A or AMY2B or AMY2A | -
HMR_8579: Alpha-Amylase | H2O + Maltotetraose -> D-Glucose + Maltotriose | extracellular space | 3.2.1.1 | LYZL1 or AMY1B or AMY1C or AMY1A or AMY2B or AMY2A | -
MLTG1e: Maltodextrin Glucosidase (Maltotriose), Extracellular | H2O + Maltotriose -> D-Glucose + Maltose | extracellular space | 3.2.1.20 | MGAM | 3143729
MALTe: Alpha-Glucosidase, Extracellular | H2O + Maltose -> 2 D-Glucose | extracellular space | 3.2.1.20 | MGAM | 3143729
O16G2e: Oligo-1, 6-Glucosidase (Strch2 ->Strch3), Extracellular | H2O + Starch, Structure 2 (1,6-{2[1,4-Glc], [1,4-Glc]}) -> D-Glucose + Maltose | extracellular space | 3.2.1.10 | SI | -
AMY2e: Alpha-Amylase, Extracellular (Glygn2 -> Glygn4) | 8 H2O + Glycogen, Structure 2 (Glycogenin-1,6-{7[1,4-Glc], 4[1,4-Glc]}) -> 8 D-Glucose + Glycogen, Structure 4 (Glycogenin-1,6-{2[1,4-Glc], [1,4-Glc]}) | extracellular space | 3.2.1.1 | SLC3A2 or AMY2B or AMY1C or AMY1A or AMY1B or (SLC3A1 and SLC7A9) or AMY1A or AMY2A | -
O16G1e: Oligo-1, 6-Glucosidase (Glygn4 -> Glygn5), Extracellular | H2O + Glycogen, Structure 4 (Glycogenin-1,6-{2[1,4-Glc], [1,4-Glc]}) -> D-Glucose + Glycogen, Structure 5 (Glycogenin-2[1,4-Glc]) | extracellular space | 3.2.1.10 | SI | -
GAMYe: Glucoamylase, Extracellular (Glygn5 -> Malt) | H2O + Glycogen, Structure 5 (Glycogenin-2[1,4-Glc]) -> Tyr-194 Of Apo-Glycogenin Protein (Primer For Glycogen Synthesis) + Maltose | extracellular space | 3.2.1.3 | MGAM | 3143729
MLTG1ly: Maltodextrin Glucosidase (Maltotriose), Lysosomal | H2O + Maltotriose -> D-Glucose + Maltose | lysosome | 3.2.1.20 | GAA | 3049072
MALTly: Alpha-Glucosidase, Lysosomal | H2O + Maltose -> 2 D-Glucose | lysosome | 3.2.1.20 | GAA | 3049072
TREH: Alpha, Alpha-Trehalase | H2O + Trehalose -> 2 D-Glucose | cytosol | 3.2.1.28 | PGGHG or TREH | -
TREHe: Alpha, Alpha-Trehalase | H2O + Trehalose -> 2 D-Glucose | extracellular space | 3.2.1.28 | TREH | 12065209, 9427547
UDPGD: UDPglucose 6-Dehydrogenase | H2O + 2 NAD+ + Uridine-5'-Diphosphate-Glucose -> 3 H+ + 2 NADH + Uridine-5'-Diphosphate-Glucuronate | cytosol | 1.1.1.22 | UGDH | 9296457, 9737970
UDPGP: UDPglucose Pyrophosphohydrolase | H2O + Uridine-5'-Diphosphate-Glucose -> 2 H+ + D-Glucose 1-Phosphate + Uridine-5'-Monophosphate | cytosol | 3.6.1.9 | ENPP1 or ENPP3 or ENPP2 | -
HMR_8585: 3-Phospho-D-Glyceroyl-Phosphate:Alpha-D-Glucose-1-Phosphate 6-Phosphotransferase | D-Glucose 1-Phosphate + 3-Phospho-D-Glyceroyl Phosphate -> 3-Phospho-D-Glycerate + D-Glucose 1,6-Bisphosphate | cytosol | 2.7.1.106 | PGM2L1 | -
r0093: UDPglucose Pyrophosphohydrolase | H2O + Uridine-5'-Diphosphate-Glucose -> 2 H+ + Uridine-5'-Monophosphate + D-Glucose 1-Phosphate | extracellular space | 3.6.1.45 | ENPP3 or ENPP1 | 11579996, 11946484, 12429023, 12846830, 1315502, 2822037, 2848456, 3001038, 4403504, 7532398, 7860751, 8001561
RE0915C: Alpha-Amylase | H2O + Maltotetraose <-> D-Fructose + Maltotriose | cytosol | 3.2.1.1 | - | 385176, 8528071, 890964
MLTG1: Maltodextrin Glucosidase (Maltotriose) | H2O + Maltotriose -> D-Glucose + Maltose | cytosol | 3.2.1.20 | GANC | 12370436
MALT: Alpha-Glucosidase | H2O + Maltose -> 2 D-Glucose | cytosol | 3.2.1.20 | MGAM or GAA or GANC | 12370436, 7018580
HMR_8582: Alpha-Amylase | H2O + Maltose -> 2 D-Fructose | cytosol | 3.2.1.1 | LYZL1 or AMY1B or AMY1C or AMY1A or AMY2B or AMY2A | -
HMR_8580: Alpha-Amylase | H2O + Maltotriose -> D-Fructose + Maltose | cytosol | 3.2.1.1 | LYZL1 or AMY1B or AMY1C or AMY1A or AMY2B or AMY2A | -
RE0958C: Alpha-Amylase | H2O + Maltodecaose -> D-Fructose + Maltononaose | cytosol | 3.2.1.1 | - | 8528071, 890964
HMR_8570: Alpha-Amylase | 2 H2O + Maltononaose -> 2 D-Fructose + Maltoheptaose | cytosol | 3.2.1.1 | LYZL1 or AMY1B or AMY1C or AMY1A or AMY2B or AMY2A | -
HMR_8572: Alpha-Amylase | H2O + Maltoheptaose -> D-Fructose + Maltohexaose | cytosol | 3.2.1.1 | LYZL1 or AMY1B or AMY1C or AMY1A or AMY2B or AMY2A | -
HMR_8574: Alpha-Amylase | H2O + Maltohexaose -> D-Fructose + Maltopentaose | cytosol | 3.2.1.1 | LYZL1 or AMY1B or AMY1C or AMY1A or AMY2B or AMY2A | -
HMR_8576: Alpha-Amylase | H2O + Maltopentaose -> D-Fructose + Maltotetraose | cytosol | 3.2.1.1 | LYZL1 or AMY1B or AMY1C or AMY1A or AMY2B or AMY2A | -
HMR_8578: Alpha-Amylase | H2O + Maltotetraose -> D-Fructose + Maltotriose | cytosol | 3.2.1.1 | LYZL1 or AMY1B or AMY1C or AMY1A or AMY2B or AMY2A | -
GGNG: Glycogenin Self-Glucosylation | Tyr-194 Of Apo-Glycogenin Protein (Primer For Glycogen Synthesis) + 8 Uridine-5'-Diphosphate-Glucose -> 8 H+ + 8 Uridine Diphosphate + Primed Glycogenin (Glycogenin-8[1,4-Glc]) | cytosol | - | (GYG2 and GYS2) or (GYS2 and GYG1) or (GYS1 and GYG1) or (GYG2 and GYS1) | 15238248, 8602861, 9857012
GLGNS1: Glycogen Synthase (Ggn -> Glygn1) | 3 Uridine-5'-Diphosphate-Glucose + Primed Glycogenin (Glycogenin-8[1,4-Glc]) -> 3 H+ + 3 Uridine Diphosphate + Glycogen, Structure 1 (Glycogenin-11[1,4-Glc]) | cytosol | 2.4.1.11 | (GYG2 and GYS1) or (GYS2 and GYG1) or (GYS1 and GYG1) or (GYG2 and GYS2) | 15238248
GLBRAN: 1, 4-Alpha-Glucan Branching Enzyme (Glygn1 -> Glygn2) | Glycogen, Structure 1 (Glycogenin-11[1,4-Glc]) -> Glycogen, Structure 2 (Glycogenin-1,6-{7[1,4-Glc], 4[1,4-Glc]}) | cytosol | 2.4.1.18 | GBE1 | 8463281
GLPASE1: Glycogen Phosphorylase (Glygn2 -> Dxtrn) | 3 Orthophosphate + Glycogen, Structure 2 (Glycogenin-1,6-{7[1,4-Glc], 4[1,4-Glc]}) -> 3 D-Glucose 1-Phosphate + Phosphorylase-Limit Dextrin (Glycogenin-1,6{4[1,4-Glc], 4[1,4-Glc]}) | cytosol | 2.4.1.1 | PYGB or PYGM or PYGL | 3346228
GLDBRAN: Glycogen Debranching Enzyme | H2O + Phosphorylase-Limit Dextrin (Glycogenin-1,6{4[1,4-Glc], 4[1,4-Glc]}) -> D-Glucose + Glycogen, Structure 3 (Glycogenin-7[1,4-Glc]) | cytosol | 3.2.1.33 | AGL or AGL or AGL or AGL or AGL or AGL | 1374391
GLPASE2: Glycogen Phosphorylase (Amyls -> Glc-D) | 7 H2O + Glycogen, Structure 3 (Glycogenin-7[1,4-Glc]) -> 7 D-Glucose + Tyr-194 Of Apo-Glycogenin Protein (Primer For Glycogen Synthesis) | cytosol | 2.4.1.1 | PYGB or PYGL or PYGM | 3346228